One subsystem of Leptolyngbya_sp.O-77 (paromita98/RECONSTRUCTION-OF-GENOME-SCALE-METABOLIC-MODEL), a genome-scale metabolic model of an organism or community that the file does not name: 19 reactions and 6 genes.

reaction | equation | compartment | EC | gene rule | PMID
Tryptamine:oxygen oxidoreductase(deaminating)(flavin-containing) | H2O + O2 + Tryptamine => NH3 + H2O2 + Indoleacetaldehyde | cytosol | 1.4.3.22 | NZ_AP017367_1_2337807_2335879 or NZ_AP017367_1_3913643_3914974 | -
Tyramine:oxygen oxidoreductase(deaminating)(flavin-containing) | H2O + O2 + Tyramine => NH3 + H2O2 + 4-Hydroxyphenylacetaldehyde | cytosol | 1.4.3.21, 1.4.3.4, 1.4.3.9 | NZ_AP017367_1_2337807_2335879 or NZ_AP017367_1_3913643_3914974 | -
Aminoacetone:oxygen oxidoreductase(deaminating)(flavin-containing) | H2O + O2 + Aminoacetone => NH3 + 2-Oxopropanal + H2O2 | cytosol | 1.4.3.21, 1.4.3.4, 1.4.3.9 | NZ_AP017367_1_2337807_2335879 or NZ_AP017367_1_3913643_3914974 | -
4-[(1R)-2-Amino-1-hydroxyethyl]-1,2-benzenediol:oxygen oxidoreductase(deaminating)(flavin-containing) | H2O + O2 + Arterenol => NH3 + H2O2 + 3,4-Dihydroxymandelaldehyde | cytosol | 1.4.3.21, 1.4.3.4, 1.4.3.9 | NZ_AP017367_1_2337807_2335879 or NZ_AP017367_1_3913643_3914974 | -
Phenethylamine:oxygen oxidoreductase (deaminating) | H2O + O2 + Phenethylamine => NH3 + H2O2 + alpha-Tolualdehyde | cytosol | 1.4.3.21, 1.4.3.4, 1.4.3.9 | NZ_AP017367_1_2337807_2335879 or NZ_AP017367_1_3913643_3914974 | -
Phenylacetaldehyde:NAD+ oxidoreductase | H2O + NAD + alpha-Tolualdehyde <=> H+ + NADH + PACT | cytosol | 1.2.1.5 | NZ_AP017367_1_1610147_1608759 or NZ_AP017367_1_3377051_3378466 or NZ_AP017367_1_3406301_3404772 or NZ_AP017367_1_834829_833447 | -
5-Hydroxytryptamine:oxygen oxidoreductase(deaminating)(flavin-containing) | H2O + O2 + Serotonin => NH3 + H2O2 + 5-Hydroxyindoleacetaldehyde | cytosol | 1.4.3.21, 1.4.3.4, 1.4.3.9 | NZ_AP017367_1_2337807_2335879 or NZ_AP017367_1_3913643_3914974 | -
4-[(1R)-1-Hydroxy-2-(methylamino)ethyl]-1,2-benzenediol:oxygen oxidoreductase(deaminating)(flavin-containing) | H2O + O2 + L-Adrenaline => H2O2 + Methanamine + 3,4-Dihydroxymandelaldehyde | cytosol | 1.4.3.21, 1.4.3.4, 1.4.3.9 | NZ_AP017367_1_2337807_2335879 or NZ_AP017367_1_3913643_3914974 | -
N-Acetylputrescine:oxygen oxidoreductase(deaminating)(flavin-containing) | H2O + O2 + N-Acetylputrescine => NH3 + H2O2 + N4-Acetylaminobutanal | cytosol | 1.4.3.21, 1.4.3.4, 1.4.3.9 | NZ_AP017367_1_2337807_2335879 or NZ_AP017367_1_3913643_3914974 | -
4-(2-Aminoethyl)-1,2-benzenediol:oxygen oxidoreductase(deaminating)(flavin-containing) | H2O + O2 + Dopamine => NH3 + H2O2 + Protocatechuatealdehyde | cytosol | 1.4.3.21, 1.4.3.4, 1.4.3.9 | NZ_AP017367_1_2337807_2335879 or NZ_AP017367_1_3913643_3914974 | -
N-Methylhistamine:oxygen oxidoreductase (deaminating) (copper-containing) | H2O + O2 + 3-Methylhistamine => NH3 + H2O2 + Methylimidazoleacetaldehyde | cytosol | 1.4.3.21, 1.4.3.4, 1.4.3.9 | NZ_AP017367_1_2337807_2335879 or NZ_AP017367_1_3913643_3914974 | -
3-Methoxytyramine:oxygen oxidoreductase (deaminating) (copper-containing) | H2O + O2 + 3-Methoxytyramine => NH3 + H2O2 + 3-Methoxy-4-hydroxyphenylacetaldehyde | cytosol | 1.4.3.21, 1.4.3.4, 1.4.3.9 | NZ_AP017367_1_2337807_2335879 or NZ_AP017367_1_3913643_3914974 | -
L-Normetanephrine:oxygen oxidoreductase (deaminating) (copper-containing) | H2O + O2 + L-Normetanephrine => NH3 + H2O2 + 3-Methoxy-4-hydroxyphenylglycolaldehyde | cytosol | 1.4.3.21, 1.4.3.4, 1.4.3.9 | NZ_AP017367_1_2337807_2335879 or NZ_AP017367_1_3913643_3914974 | -
L-Metanephrine:oxygen oxidoreductase (deaminating) (flavin-containing) | H2O + O2 + L-Metanephrine => H2O2 + Methanamine + 3-Methoxy-4-hydroxyphenylglycolaldehyde | cytosol | 1.4.3.21, 1.4.3.4, 1.4.3.9 | NZ_AP017367_1_2337807_2335879 or NZ_AP017367_1_3913643_3914974 | -
3-Hydroxykynurenamine:oxygen oxidoreductase(deaminating)(flavin-containing) | O2 + 3-Hydroxykynurenamine => NH3 + H2O2 + Quinoline-4,8-diol | cytosol | 1.4.3.21, 1.4.3.4, 1.4.3.9 | NZ_AP017367_1_2337807_2335879 or NZ_AP017367_1_3913643_3914974 | -
5-Hydroxykynurenamine:oxygen oxidoreductase(deaminating)(flavin-containing) | O2 + 5-Hydroxykynurenamine => NH3 + H2O2 + Quinoline-4,6-diol | cytosol | 1.4.3.21, 1.4.3.4, 1.4.3.9 | NZ_AP017367_1_2337807_2335879 or NZ_AP017367_1_3913643_3914974 | -
didemethylcitalopram:oxygen oxidoreductase(deaminating)(flavin-containing) | H2O + O2 + Didemethylcitalopram => NH3 + H2O2 + Citalopram aldehyde | cytosol | 1.4.3.21, 1.4.3.4, 1.4.3.9 | NZ_AP017367_1_2337807_2335879 or NZ_AP017367_1_3913643_3914974 | -
Citalopram:oxygen oxidoreductase(deaminating)(flavin-containing) | H2O + O2 + Citalopram => H2O2 + (CH3)2NH + Citalopram aldehyde | cytosol | 1.4.3.21, 1.4.3.4, 1.4.3.9 | NZ_AP017367_1_2337807_2335879 or NZ_AP017367_1_3913643_3914974 | -
Demethylcitalopram:oxygen oxidoreductase(deaminating)(flavin-containing) | H2O + O2 + Demethylcitalopram => H2O2 + Methanamine + Citalopram aldehyde | cytosol | 1.4.3.21, 1.4.3.4, 1.4.3.9 | NZ_AP017367_1_2337807_2335879 or NZ_AP017367_1_3913643_3914974 | -

Genes: NZ_AP017367_1_2337807_2335879, NZ_AP017367_1_3913643_3914974, NZ_AP017367_1_1610147_1608759, NZ_AP017367_1_3377051_3378466, NZ_AP017367_1_3406301_3404772, NZ_AP017367_1_834829_833447

Subsystem: phenylethylamine degradation I